Organism: Homo sapiens
Category: Metabolite Pathway / Metabolic

## Description
A triglyceride (TG, triacylglycerol, TAG, or triacylglyceride) is an ester derived from glycerol and three fatty acids. Triglycerides are the main constituents of body fat in humans and other animals, as well as vegetable fat. They are also present in the blood to enable the bidirectional transference of adipose fat and blood glucose from the liver, and are a major component of human skin oils. (Wikipedia) De novo biosynthesis of triglycerides is also known as the phosphatidic acid pathway, and it is mainly associated with the liver and adipose tissue. All membrane-localized enzymes are coloured dark green in the image. First, dihydroxyacetone phosphate (or glycerone phosphate) from glycolysis is used by the cytosolic enzyme glycerol-3-phosphate dehydrogenase [NAD(+)] to synthesize sn-glycerol 3-phosphate. Second, the mitochondrial outer membrane enzyme glycerol-3-phosphate acyltransferase esterifies an acyl-group to the sn-1 position of sn-glycerol 3-phosphate to form 1-acyl-sn-glycerol 3-phosphate (lysophosphatidic acid or LPA). The next three steps are localized to the endoplasmic reticulum membrane. The enzyme 1-acyl-sn-glycerol-3-phosphate acyltransferase converts LPA into phosphatidic acid (1,2-diacyl-sn-glycerol 3-phosphate) by esterifying an acyl-group to the sn-2 position of the glycerol backbone. Next, magnesium-dependent phosphatidate phosphatase catalyzes the conversion of phosphatidic acid into diacylglycerol. Last, the enzyme diacylglycerol O-acyltransferase synthesizes triacylglycerol from diacylglycerol and a fatty acyl-CoA.

## Steps
1. NADH + Dihydroxyacetone phosphate + Hydrogen Ion => NAD + Glycerol 3-phosphate; catalysed by Glycerol-3-phosphate dehydrogenase [NAD(+)], cytoplasmic (GPD1)
2. Myristoleoyl-CoA + Glycerol 3-phosphate => Coenzyme A + LPA(14:1(9Z)/0:0); catalysed by Glycerol-3-phosphate acyltransferase 1, mitochondrial (GPAM)
3. Docosahexaenoyl-CoA + LPA(14:1(9Z)/0:0) => Coenzyme A + PA(14:1(9Z)/22:6(4Z,7Z,10Z,13Z,16Z,19Z)); catalysed by 1-acyl-sn-glycerol-3-phosphate acyltransferase alpha (AGPAT1)
4. Water + PA(14:1(9Z)/22:6(4Z,7Z,10Z,13Z,16Z,19Z)) => DG(14:1(9Z)/22:6(4Z,7Z,10Z,13Z,16Z,19Z)/0:0) + Phosphate; catalysed by Phosphatidate phosphatase LPIN1 (LPIN1)
5. DG(14:1(9Z)/22:6(4Z,7Z,10Z,13Z,16Z,19Z)/0:0) + Myristoleoyl-CoA => Coenzyme A + TG(14:1(9Z)/22:6(4Z,7Z,10Z,13Z,16Z,19Z)/14:1(9Z)); catalysed by Diacylglycerol O-acyltransferase 1 (DGAT1)

## Linked pathways
Glycolysis via Dihydroxyacetone phosphate

## Proteins
Glycerol-3-phosphate acyltransferase 1, mitochondrial (GPAM, Q9HCL2); Glycerol-3-phosphate dehydrogenase [NAD(+)], cytoplasmic (GPD1, P21695); 1-acyl-sn-glycerol-3-phosphate acyltransferase alpha (AGPAT1, Q99943); Diacylglycerol O-acyltransferase 1 (DGAT1, O75907); Phosphatidate phosphatase LPIN1 (LPIN1, Q14693)

## Metabolites
Coenzyme A; DG(14:1(9Z)/22:6(4Z,7Z,10Z,13Z,16Z,19Z)/0:0); Dihydroxyacetone phosphate; Docosahexaenoyl-CoA; Glycerol 3-phosphate; Hydrogen Ion; LPA(14:1(9Z)/0:0); Myristoleoyl-CoA; NAD; NADH; PA(14:1(9Z)/22:6(4Z,7Z,10Z,13Z,16Z,19Z)); Phosphate; TG(14:1(9Z)/22:6(4Z,7Z,10Z,13Z,16Z,19Z)/14:1(9Z)); Water

## References
PMID 18238778, PMID 21873652, PMID 16214399, PMID 8944226, PMID 24549054, PMID 7772607, PMID 14702039, PMID 17974005

Pathway: De Novo Triacylglycerol Biosynthesis TG(14:1(9Z)/22:6(4Z,7Z,10Z,13Z,16Z,19Z)/14:1(9Z)) (SMP0021160, PW022035)